# Peptidoglycan biosynthesis - Chlamydia trachomatis L2/434/Bu
KEGG pathway ctb00550
Organism: Chlamydia trachomatis L2/434/Bu (Prokaryotes > Bacteria > Chlamydiota > Chlamydia)
Genes are placed on KEGG's reference pathway by orthology. The organism may not use every step.
Class: Metabolism > Glycan biosynthesis and metabolism

Reactions:
  UDP-N-acetyl-alpha-D-glucosamine => UDP-N-acetyl-3-(1-carboxyvinyl)-D-glucosamine. Phosphoenolpyruvate + UDP-N-acetyl-alpha-D-glucosamine <=> UDP-N-acetyl-3-(1-carboxyvinyl)-D-glucosamine + Orthophosphate (R00660, EC 2.5.1.7). Catalysed by UDP-N-acetylglucosamine 1-carboxyvinyltransferase: murA (CTL0715).
  UDP-N-acetyl-3-(1-carboxyvinyl)-D-glucosamine => UDP-N-acetylmuramate. UDP-N-acetylmuramate + NAD+ <=> UDP-N-acetyl-3-(1-carboxyvinyl)-D-glucosamine + NADH + H+ (R03191, EC 1.3.1.98). Catalysed by UDP-N-acetylmuramate dehydrogenase: murB (CTL0203).
  UDP-N-acetylmuramate => UDP-N-acetylmuramoyl-L-alanine. ATP + UDP-N-acetylmuramate + L-Alanine <=> ADP + Orthophosphate + UDP-N-acetylmuramoyl-L-alanine (R03193, EC 6.3.2.8). Catalysed by UDP-N-acetylmuramate--alanine ligase: murC (CTL0131).
  UDP-N-acetylmuramoyl-L-alanine => UDP-N-acetylmuramoyl-L-alanyl-D-glutamate. ATP + UDP-N-acetylmuramoyl-L-alanine + D-Glutamate <=> ADP + Orthophosphate + UDP-N-acetylmuramoyl-L-alanyl-D-glutamate (R02783, EC 6.3.2.9). Catalysed by UDP-N-acetylmuramoylalanine--D-glutamate ligase: murD (CTL0127).
  UDP-N-acetylmuramoyl-L-alanyl-gamma-D-glutamyl-L-lysine + D-Alanyl-D-alanine => UDPMurNAc(oyl-L-Ala-D-gamma-Glu-L-Lys-D-Ala-D-Ala). ATP + UDP-N-acetylmuramoyl-L-alanyl-gamma-D-glutamyl-L-lysine + D-Alanyl-D-alanine <=> ADP + Orthophosphate + UDPMurNAc(oyl-L-Ala-D-gamma-Glu-L-Lys-D-Ala-D-Ala) (R04573, EC 6.3.2.10). Catalysed by UDP-N-acetylmuramoyl-tripeptide--D-alanyl-D-alanine ligase: murF (CTL0125).
  UDPMurNAc(oyl-L-Ala-D-gamma-Glu-L-Lys-D-Ala-D-Ala) + di-trans,poly-cis-Undecaprenyl phosphate => MurAc(oyl-L-Ala-D-gamma-Glu-L-Lys-D-Ala-D-Ala)-diphospho-undecaprenol. UDPMurNAc(oyl-L-Ala-D-gamma-Glu-L-Lys-D-Ala-D-Ala) + di-trans,poly-cis-Undecaprenyl phosphate <=> UMP + MurAc(oyl-L-Ala-D-gamma-Glu-L-Lys-D-Ala-D-Ala)-diphospho-undecaprenol (R05629, EC 2.7.8.13). Catalysed by phospho-N-acetylmuramoyl-pentapeptide-transferase: mraY (CTL0126).
  MurAc(oyl-L-Ala-D-gamma-Glu-L-Lys-D-Ala-D-Ala)-diphospho-undecaprenol => Undecaprenyl-diphospho-N-acetylmuramoyl-(N-acetylglucosamine)-L-alanyl-gamma-D-glutamyl-L-lysyl-D-alanyl-D-alanine. MurAc(oyl-L-Ala-D-gamma-Glu-L-Lys-D-Ala-D-Ala)-diphospho-undecaprenol + UDP-N-acetyl-alpha-D-glucosamine <=> Undecaprenyl-diphospho-N-acetylmuramoyl-(N-acetylglucosamine)-L-alanyl-gamma-D-glutamyl-L-lysyl-D-alanyl-D-alanine + UDP (R05662, EC 2.4.1.227). Catalysed by UDP-N-acetylglucosamine--N-acetylmuramyl-(pentapeptide) pyrophosphoryl-undecaprenol N-acetylglucosamine transferase: murG (CTL0130).
  UDP-N-acetylmuramoyl-L-alanyl-D-glutamate => UDP-N-acetylmuramoyl-L-alanyl-gamma-D-glutamyl-meso-2,6-diaminopimelate. ATP + UDP-N-acetylmuramoyl-L-alanyl-D-glutamate + meso-2,6-Diaminoheptanedioate <=> ADP + Orthophosphate + UDP-N-acetylmuramoyl-L-alanyl-gamma-D-glutamyl-meso-2,6-diaminopimelate (R02788, EC 6.3.2.13). Catalysed by UDP-N-acetylmuramoyl-L-alanyl-D-glutamate--2,6-diaminopimelate ligase: murE (CTL0521).
  UDP-N-acetylmuramoyl-L-alanyl-gamma-D-glutamyl-meso-2,6-diaminopimelate + D-Alanyl-D-alanine => UDP-N-acetylmuramoyl-L-alanyl-D-glutamyl-6-carboxy-L-lysyl-D-alanyl-D-alanine. ATP + UDP-N-acetylmuramoyl-L-alanyl-gamma-D-glutamyl-meso-2,6-diaminopimelate + D-Alanyl-D-alanine <=> ADP + Orthophosphate + UDP-N-acetylmuramoyl-L-alanyl-D-glutamyl-6-carboxy-L-lysyl-D-alanyl-D-alanine (R04617, EC 6.3.2.10). Catalysed by UDP-N-acetylmuramoyl-tripeptide--D-alanyl-D-alanine ligase: murF.
  UDP-N-acetylmuramoyl-L-alanyl-D-glutamyl-6-carboxy-L-lysyl-D-alanyl-D-alanine + di-trans,poly-cis-Undecaprenyl phosphate => Undecaprenyl-diphospho-N-acetylmuramoyl-L-alanyl-D-glutamyl-meso-2,6-diaminopimeloyl-D-alanyl-D-alanine. UDP-N-acetylmuramoyl-L-alanyl-D-glutamyl-6-carboxy-L-lysyl-D-alanyl-D-alanine + di-trans,poly-cis-Undecaprenyl phosphate <=> UMP + Undecaprenyl-diphospho-N-acetylmuramoyl-L-alanyl-D-glutamyl-meso-2,6-diaminopimeloyl-D-alanyl-D-alanine (R05630, EC 2.7.8.13). Catalysed by phospho-N-acetylmuramoyl-pentapeptide-transferase: mraY.
  Undecaprenyl-diphospho-N-acetylmuramoyl-L-alanyl-D-glutamyl-meso-2,6-diaminopimeloyl-D-alanyl-D-alanine => Undecaprenyl-diphospho-N-acetylmuramoyl-(N-acetylglucosamine)-L-alanyl-D-glutamyl-meso-2,6-diaminopimeloyl-D-alanyl-D-alanine. Undecaprenyl-diphospho-N-acetylmuramoyl-L-alanyl-D-glutamyl-meso-2,6-diaminopimeloyl-D-alanyl-D-alanine + UDP-N-acetyl-alpha-D-glucosamine <=> Undecaprenyl-diphospho-N-acetylmuramoyl-(N-acetylglucosamine)-L-alanyl-D-glutamyl-meso-2,6-diaminopimeloyl-D-alanyl-D-alanine + UDP (R05032, EC 2.4.1.227). Catalysed by UDP-N-acetylglucosamine--N-acetylmuramyl-(pentapeptide) pyrophosphoryl-undecaprenol N-acetylglucosamine transferase: murG.
  UDP-N-acetyl-3-(1-carboxyvinyl)-D-glucosamine => UDP-N-acetylmuramate. UDP-N-acetylmuramate + NADP+ <=> UDP-N-acetyl-3-(1-carboxyvinyl)-D-glucosamine + NADPH + H+ (R03192, EC 1.3.1.98). Catalysed by UDP-N-acetylmuramate dehydrogenase: murB.
  D-Alanine <=> D-Alanyl-D-alanine. ATP + 2 D-Alanine <=> ADP + Orthophosphate + D-Alanyl-D-alanine (R01150, EC 6.3.2.4). Catalysed by D-alanine-D-alanine ligase: murC.
  trans,trans-Farnesyl diphosphate => di-trans,poly-cis-Undecaprenyl diphosphate. trans,trans-Farnesyl diphosphate + 8 Isopentenyl diphosphate <=> di-trans,poly-cis-Undecaprenyl diphosphate + 8 Diphosphate (R06447, EC 2.5.1.31). Catalysed by undecaprenyl diphosphate synthase: uppS (CTL0710).

Other genes on the map:
  pbp (CTL0522): penicillin-binding protein [K03587; EC 3.4.16.4]
  dacC (CTL0813): D-alanyl-D-alanine carboxypeptidase [K07258; EC 3.4.16.4]
